Chlorocyclohexane and chlorobenzene degradation in Comamonas kerstersii (metagenomic species pangenome msp_1205)
Subsystem of Gut microbiome atlas model msp_1205, a genome-scale metabolic model of Comamonas kerstersii (metagenomic species pangenome msp_1205). It holds 10 reactions.
The model file names no subsystems; reactions are grouped by the subsystem or pathway that their identifiers have in BiGG, VMH, KEGG or MetaCyc, so a group may be only a fragment of its pathway.

1. 4-Carboxymethylenebut-2-en-4-olide lactonohydrolase (rxn02747), EC 3.1.1.45
   H2O + 4-Carboxymethylenebut-2-en-4-olide -> H+ + Maleylacetate  (cytosol)

2. Chloroacetic acid halidohydrolase (rxn03599), EC 3.8.1.2, 3.8.1.3
   H2O + Chloroacetic acid <-> H+ + Cl- + Glycolate  (cytosol)

3. 1,3,4,6-Tetrachloro-1,4-cyclohexadiene chlorohydrolase (rxn03670), EC 3.8.1.5
   H2O + 1,3,4,6-Tetrachloro-1,4-cyclohexadiene <-> H+ + Cl- + 2,4,5-Trichloro-2,5-cyclohexadiene-1-ol  (cytosol)

4. rxn03671, EC 3.8.1.5
   H2O + 2,4,5-Trichloro-2,5-cyclohexadiene-1-ol <-> H+ + Cl- + 2,5-Dichloro-2,5-cyclohexadiene-1,4-diol  (cytosol)

5. beta-hexachlorocyclohexane halidohydrolase (rxn07484), EC 3.8.1.5
   H2O + beta-BHC <-> H+ + Cl- + beta-2,3,4,5,6-Pentachlorocyclohexanol  (cytosol)

6. beta-2,3,4,5,6-Pentachlorocyclohexanol halidohydrolase (rxn07485), EC 3.8.1.5
   H2O + beta-2,3,4,5,6-Pentachlorocyclohexanol <-> H+ + Cl- + beta-2,3,5,6-Tetrachloro-1,4-cyclohexanediol  (cytosol)

7. Protoanemonin lactonohydrolase (rxn03800), EC 3.1.1.45
   H2O + Protoanemonin -> H+ + cis-Acetylacrylate  (cytosol)

8. rxn03801, EC 3.1.1.45
   H2O + cis-2-Chlorodienelactone -> H+ + 2-Chloromaleylacetate  (cytosol)

9. 4-carboxymethylenebut-2-en-4-olide lactonohydrolase (rxn04650), EC 3.1.1.45
   H2O + 2,5-Dichloro-carboxymethylenebut-2-en-4-olide -> H+ + 2,5-Dichloro-4-oxohex-2-enedioate  (cytosol)

10. 4-carboxymethylenebut-2-en-4-olide lactonohydrolase (rxn04653), EC 3.1.1.45
   H2O + trans-4-Carboxymethylenebut-2-en-4-olide -> H+ + Maleylacetate  (cytosol)